One subsystem of AGORA 1.03 Eubacterium ventriosum ATCC 27560, a genome-scale metabolic model of Eubacterium ventriosum ATCC 27560: 3 reactions and 2 genes.

1. Adenine Phosphoribosyltransferase, EC 2.4.2.7, 2.4.2.8
   Adenine + 5-Phospho-alpha-D-ribose 1-diphosphate → AMP + Diphosphate  (cytosol)
   Genes: 411463.4.peg.389

2. Guanine Phosphoribosyltransferase, EC 2.4.2.22, 2.4.2.7, 2.4.2.8
   Guanine + 5-Phospho-alpha-D-ribose 1-diphosphate → GMP + Diphosphate  (cytosol)
   Genes: 411463.4.peg.1715

3. Hypoxanthine Phosphoribosyltransferase (Hypoxanthine), EC 2.4.2.8
   Hypoxanthine + 5-Phospho-alpha-D-ribose 1-diphosphate → IMP + Diphosphate  (cytosol)
   Genes: 411463.4.peg.1715

Subsystem: Nucleotide salvage pathway